CoA synthesis in Bacillus atrophaeus ATCC 9372 2
Subsystem of AGORA2 Bacillus atrophaeus ATCC 9372 2, a genome-scale metabolic model of Bacillus atrophaeus ATCC 9372 2, version 2.01. It holds 12 reactions and 13 genes.

1. acyl-carrier protein synthase, EC 2.7.8.7
   apoprotein + CoA → acyl carrier protein + H+ + adenosine 3,5-bismonophosphate(4-)  (cytosol)
   Genes: BATR722_RS13380

2. ATP:Pantothenate 4-Phosphotransferase, EC 2.7.1.33
   ATP + pantetheine ⇌ ADP + H+ + Pantetheine 4-phosphate  (cytosol)
   Genes: 723892.3.1190_9.peg or 723892.3.1732_7.peg

3. Phosphopantetheine Adenylyltransferase (Ec 2.7.7.3)
   ATP + H+ + Pantetheine 4-phosphate → Dephospho-CoA + Diphosphate  (cytosol)
   Genes: 723892.3.564_15.peg

4. Dephospho Coenzyme A Kinase, EC 2.7.1.24
   ATP + Dephospho-CoA → ADP + CoA + H+  (cytosol)
   Genes: 723892.3.3271_12.peg

5. 2 dehydropantoate formaldehyde lyase 3 methyl 2 oxobutanoate forming
   2-Dehydropantoate ⇌ 3-methyl-2-oxobutanoate + formaldehyde  (cytosol)
   Genes: BATR722_RS09900

6. 3-methyl-2-oxobutanoate hydroxymethyltransferase, EC 2.1.2.11
   3-methyl-2-oxobutanoate + H2O + 5,10-Methylenetetrahydrofolate → 2-Dehydropantoate + 5,6,7,8-Tetrahydrofolate  (cytosol)
   Genes: 723892.3.1528.peg

7. 2-dehydropantoate 2-reductase, EC 1.1.1.169
   2-Dehydropantoate + H+ + NADPH → NADP+ + (R)-Pantoate  (cytosol)
   Genes: 723892.3.1951.peg or 723892.3.554.peg or 723892.3.630.peg

8. pantothenate synthase, EC 6.3.2.1
   beta-alanine + ATP + (R)-Pantoate → AMP + H+ + (R)-Pantothenate + Diphosphate  (cytosol)
   Genes: 723892.3.1527.peg

9. Pantothenate Kinase, EC 2.7.1.33
   ATP + (R)-Pantothenate → D-4-Phosphopantothenate + ADP + H+  (cytosol)
   Genes: 723892.3.1190_9.peg or 723892.3.1732_7.peg

10. Phosphopantothenate-Cysteine Ligase, EC 6.3.2.-, 6.3.2.5
   D-4-Phosphopantothenate + ATP + L-cysteine → N-((R)-4-Phosphopantothenoyl)-L-cysteine + AMP + H+ + Diphosphate  (cytosol)
   Genes: BATR722_RS02295

11. Phosphopantothenoylcysteine Decarboxylase, EC 4.1.1.36
   N-((R)-4-Phosphopantothenoyl)-L-cysteine + H+ → CO2 + Pantetheine 4-phosphate  (cytosol)
   Genes: 723892.3.492.peg

12. (R)-4-Phosphopantothenate:L-Cysteine Ligase Ec:6.3.2.5
   D-4-Phosphopantothenate + CTP + L-cysteine → N-((R)-4-Phosphopantothenoyl)-L-cysteine + CMP + H+ + Diphosphate  (cytosol)
   Genes: 723892.3.492.peg

Genes: BATR722_RS09900, BATR722_RS13380, 723892.3.3271_12.peg, 723892.3.1951.peg, 723892.3.554.peg, 723892.3.630.peg, 723892.3.1528.peg, 723892.3.1527.peg, 723892.3.1190_9.peg, 723892.3.1732_7.peg, 723892.3.492.peg, BATR722_RS02295, 723892.3.564_15.peg